A KEGG organism pathway
Organism: Corynebacterium glutamicum B253 (Prokaryotes > Bacteria > Actinomycetota > Corynebacterium)
Projected from a reference pathway through KEGG orthologs, so not all of it need apply to this organism.

Reaction sequence 1
1. alpha-D-Glucose => alpha-D-Glucose 6-phosphate. ATP + alpha-D-Glucose <=> ADP + alpha-D-Glucose 6-phosphate (R01786, EC 2.7.1.2). Catalysed by glucokinase: SB89_12475, SB89_10000. Alternatively: Polyphosphate + alpha-D-Glucose <=> Polyphosphate + alpha-D-Glucose 6-phosphate (R02189, EC 2.7.1.63). Catalysed by polyphosphate glucokinase: SB89_08680.
2. alpha-D-Glucose 6-phosphate <=> D-Fructose 6-phosphate (R13199, EC 5.3.1.9). Catalysed by glucose-6-phosphate isomerase: SB89_04510.
3. D-Fructose 6-phosphate => D-Fructose 1,6-bisphosphate. ATP + D-Fructose 6-phosphate <=> ADP + D-Fructose 1,6-bisphosphate (R00756, EC 2.7.1.11). Catalysed by ATP-dependent phosphofructokinase / diphosphate-dependent phosphofructokinase: SB89_06495.
4. D-Fructose 1,6-bisphosphate <=> Glycerone phosphate + D-Glyceraldehyde 3-phosphate (R01068, EC 4.1.2.13). Catalysed by fructose-bisphosphate aldolase, class II: SB89_13035.
5. Glycerone phosphate <=> D-Glyceraldehyde 3-phosphate. D-Glyceraldehyde 3-phosphate <=> Glycerone phosphate (R01015, EC 5.3.1.1). Catalysed by triosephosphate isomerase (TIM): SB89_08135.
6. D-Glyceraldehyde 3-phosphate <=> 3-Phospho-D-glyceroyl phosphate. D-Glyceraldehyde 3-phosphate + Orthophosphate + NAD+ <=> 3-Phospho-D-glyceroyl phosphate + NADH + H+ (R01061, EC 1.2.1.12). Catalysed by glyceraldehyde 3-phosphate dehydrogenase (phosphorylating): SB89_08145, SB89_04935.
7. 3-Phospho-D-glyceroyl phosphate <=> 3-Phospho-D-glycerate. ATP + 3-Phospho-D-glycerate <=> ADP + 3-Phospho-D-glyceroyl phosphate (R01512, EC 2.7.2.3). Catalysed by phosphoglycerate kinase: pgk (SB89_08140).
8. 3-Phospho-D-glycerate <=> 2-Phospho-D-glycerate. 2-Phospho-D-glycerate <=> 3-Phospho-D-glycerate (R01518, EC 5.4.2.11). Catalysed by 2,3-bisphosphoglycerate-dependent phosphoglycerate mutase: gpmA (SB89_02255).
9. 2-Phospho-D-glycerate <=> Phosphoenolpyruvate. 2-Phospho-D-glycerate <=> Phosphoenolpyruvate + H2O (R00658, EC 4.2.1.11). Catalysed by enolase 1/2/3: eno (SB89_05120).
10. Phosphoenolpyruvate => Pyruvate. ATP + Pyruvate <=> ADP + Phosphoenolpyruvate (R00200, EC 2.7.1.40). Catalysed by pyruvate kinase: SB89_09550, SB89_13720.

Reaction sequence 2
1. Oxaloacetate => Phosphoenolpyruvate. GTP + Oxaloacetate <=> GDP + Phosphoenolpyruvate + CO2 (R00431, EC 4.1.1.32). Catalysed by phosphoenolpyruvate carboxykinase (GTP): SB89_13490. Alternatively: ITP + Oxaloacetate <=> IDP + Phosphoenolpyruvate + CO2 (R00726, EC 4.1.1.32). Catalysed by phosphoenolpyruvate carboxykinase (GTP): SB89_13490.
2. Phosphoenolpyruvate <=> 2-Phospho-D-glycerate. Reaction R00658 (eno), as in step 9 of reaction sequence 1.
3. 2-Phospho-D-glycerate <=> 3-Phospho-D-glycerate. Reaction R01518 (gpmA), as in step 8 of reaction sequence 1.
4. 3-Phospho-D-glycerate <=> 3-Phospho-D-glyceroyl phosphate. Reaction R01512 (pgk), as in step 7 of reaction sequence 1.
5. 3-Phospho-D-glyceroyl phosphate <=> D-Glyceraldehyde 3-phosphate. Reaction R01061 (SB89_08145, SB89_04935), as in step 6 of reaction sequence 1.
6. D-Glyceraldehyde 3-phosphate <=> Glycerone phosphate. Reaction R01015 (SB89_08135), as in step 5 of reaction sequence 1.
7. Glycerone phosphate + D-Glyceraldehyde 3-phosphate <=> D-Fructose 1,6-bisphosphate. Reaction R01068 (SB89_13035), as in step 4 of reaction sequence 1.
8. D-Fructose 1,6-bisphosphate => D-Fructose 6-phosphate. D-Fructose 1,6-bisphosphate + H2O <=> D-Fructose 6-phosphate + Orthophosphate (R00762, EC 3.1.3.11). Catalysed by fructose-1,6-bisphosphatase II: glpX (SB89_05310).

Reaction sequence 3
1. Pyruvate + Thiamin diphosphate => 2-(alpha-Hydroxyethyl)thiamine diphosphate. Pyruvate + Thiamin diphosphate <=> 2-(alpha-Hydroxyethyl)thiamine diphosphate + CO2 (R00014, EC 1.2.4.1). Catalysed by pyruvate dehydrogenase E1 component: SB89_10320.
2. 2-(alpha-Hydroxyethyl)thiamine diphosphate + Enzyme N6-(lipoyl)lysine <=> [Dihydrolipoyllysine-residue acetyltransferase] S-acetyldihydrolipoyllysine + Thiamin diphosphate (R03270, EC 1.2.4.1). Catalysed by pyruvate dehydrogenase E1 component: SB89_10320.
3. [Dihydrolipoyllysine-residue acetyltransferase] S-acetyldihydrolipoyllysine <=> Acetyl-CoA + Enzyme N6-(dihydrolipoyl)lysine. Acetyl-CoA + Enzyme N6-(dihydrolipoyl)lysine <=> CoA + [Dihydrolipoyllysine-residue acetyltransferase] S-acetyldihydrolipoyllysine (R02569, EC 2.3.1.12). Catalysed by pyruvate dehydrogenase E2 component (dihydrolipoyllysine-residue acetyltransferase): SB89_10105.
Alternative to steps 1-3: Pyruvate => Acetyl-CoA. Pyruvate + CoA + NAD+ <=> Acetyl-CoA + CO2 + NADH + H+ (R00209, EC 1.2.1.104). Catalysed by pyruvate dehydrogenase E1 component: SB89_10320; dihydrolipoyl dehydrogenase: SB89_02075; pyruvate dehydrogenase E2 component (dihydrolipoyllysine-residue acetyltransferase): SB89_10105.
4. Enzyme N6-(dihydrolipoyl)lysine <=> Enzyme N6-(lipoyl)lysine. Enzyme N6-(dihydrolipoyl)lysine + NAD+ <=> Enzyme N6-(lipoyl)lysine + NADH + H+ (R07618, EC 1.8.1.4). Catalysed by dihydrolipoyl dehydrogenase: SB89_02075.

Further reactions
beta-D-Glucose => beta-D-Glucose 6-phosphate. ATP + beta-D-Glucose <=> ADP + beta-D-Glucose 6-phosphate (R01600, EC 2.7.1.2). Catalysed by glucokinase: SB89_12475, SB89_10000.
beta-D-Glucose => beta-D-Glucose 6-phosphate. Polyphosphate + beta-D-Glucose <=> Polyphosphate + beta-D-Glucose 6-phosphate (R02187, EC 2.7.1.63). Catalysed by polyphosphate glucokinase: SB89_08680.
alpha-D-Glucose 6-phosphate <=> beta-D-Glucose 6-phosphate (R02739, EC 5.1.3.15, 5.3.1.9). Catalysed by glucose-6-phosphate 1-epimerase: SB89_10800; glucose-6-phosphate isomerase: SB89_04510.
alpha-D-Glucose 6-phosphate <=> beta-D-Fructose 6-phosphate (R02740, EC 5.3.1.9). Catalysed by glucose-6-phosphate isomerase: SB89_04510.
D-Fructose 6-phosphate <=> D-Fructose 1,6-bisphosphate. Diphosphate + D-Fructose 6-phosphate <=> Orthophosphate + D-Fructose 1,6-bisphosphate (R00764, EC 2.7.1.90). Catalysed by ATP-dependent phosphofructokinase / diphosphate-dependent phosphofructokinase: SB89_06495.
Pyruvate <=> Phosphoenolpyruvate. ATP + Pyruvate + H2O <=> AMP + Phosphoenolpyruvate + Orthophosphate (R00199, EC 2.7.9.2). Catalysed by pyruvate, water dikinase: SB89_02995, SB89_02990.
Acetaldehyde <=> Acetate. Acetaldehyde + NAD+ + H2O <=> Acetate + NADH + H+ (R00710, EC 1.2.1.3). Catalysed by aldehyde dehydrogenase (NAD+): SB89_12560, SB89_02965.
Acetaldehyde <=> Acetate. Acetaldehyde + NADP+ + H2O <=> Acetate + NADPH + H+ (R00711, EC 1.2.1.-). Catalysed by aldehyde dehydrogenase: SB89_13160.
(S)-Lactate <=> Pyruvate. (S)-Lactate + NAD+ <=> Pyruvate + NADH + H+ (R00703, EC 1.1.1.27). Catalysed by L-lactate dehydrogenase: ldh (SB89_13725).
Ethanol <=> Acetaldehyde. Ethanol + NADP+ <=> Acetaldehyde + NADPH + H+ (R00746, EC 1.1.1.2). Catalysed by alcohol dehydrogenase (NADP+): SB89_01840.
Ethanol <=> Acetaldehyde. Ethanol + NAD+ <=> Acetaldehyde + NADH + H+ (R00754, EC 1.1.1.1). Catalysed by alcohol dehydrogenase, propanol-preferring: SB89_13215.
D-Glucose 1-phosphate <=> alpha-D-Glucose 6-phosphate (R00959, EC 5.4.2.2). Catalysed by phosphoglucomutase: SB89_11920.

Name of this pathway: Glycolysis / Gluconeogenesis - Corynebacterium glutamicum B253
KEGG pathway cgx00010
Class: Metabolism > Carbohydrate metabolism

Modules complete in this genome
Glycolysis, core module involving three-carbon compounds (M00002)
Gluconeogenesis, oxaloacetate => fructose-6P (M00003)
Glycolysis (Embden-Meyerhof pathway), glucose => pyruvate (M00001)
Pyruvate oxidation, pyruvate => acetyl-CoA (M00307)
